Pathway: Phenylalanine metabolism - Methanobrevibacter sp. AbM4
KEGG pathway meb00360
Organism: Methanobrevibacter sp. AbM4 (Prokaryotes > Archaea > Methanobacteriota > Methanobrevibacter)
Projected from a reference pathway through KEGG orthologs, so not all of it need apply to this organism.
Class: Metabolism > Amino acid metabolism

Reactions:
Phenylacetic acid => Phenylacetyl-CoA. ATP + Phenylacetic acid + CoA <=> AMP + Diphosphate + Phenylacetyl-CoA (R02539, EC 6.2.1.30). Catalysed by phenylacetate-CoA ligase: ftsA1 (Abm4_0787), ftsA2 (Abm4_1334).
Phenylpyruvate <=> L-Phenylalanine. L-Phenylalanine + 2-Oxoglutarate <=> Phenylpyruvate + L-Glutamate (R00694, EC 2.6.1.1, 2.6.1.9). Catalysed by aspartate aminotransferase: Abm4_1295, Abm4_1452; histidinol-phosphate aminotransferase: hisC (Abm4_0228).
